AGORA2 Escherichia coli MA6: Transport, periplasmatic (part 4 of 6)
Organism: Escherichia coli MA6
1140 reactions.

569. glycine betaine diffusion extracellular to periplasm (GLYBtex)
   glycine betaine [extracellular space] ⇌ glycine betaine [periplasm]

570. Glycine betaine transport via ABC system, periplasmatic (GLYBabcpp)
   ATP [cytosol] + glycine betaine [periplasm] + H2O [cytosol] → ADP [cytosol] + glycine betaine [cytosol] + H+ [cytosol] + phosphate [cytosol]

571. Glycine betaine transport via proton symport, reversible, periplasmatic (GLYBt2rpp)
   glycine betaine [periplasm] + H+ [periplasm] ⇌ glycine betaine [cytosol] + H+ [cytosol]

572. Glycerol 3-phosphate diffusion extracellular to periplasm (GLYC3Ptex)
   Glycerol 3-phosphate [extracellular space] ⇌ Glycerol 3-phosphate [periplasm]

573. sn-Glycerol 3-phosphate transport via ABC system, periplasmatic (GLYC3Pabcpp), EC 3.6.3.20
   ATP [cytosol] + Glycerol 3-phosphate [periplasm] + H2O [cytosol] → ADP [cytosol] + Glycerol 3-phosphate [cytosol] + H+ [cytosol] + phosphate [cytosol]

574. glycerol-3-phosphate transport in via proton symport irreversible, periplasmatic (GLYC3Ptipp)
   Glycerol 3-phosphate [periplasm] + H+ [periplasm] → Glycerol 3-phosphate [cytosol] + H+ [cytosol]

575. Gly-Cys diffusion extracellular to periplasm (GLYCYStex)
   Gly-Cys [extracellular space] ⇌ Gly-Cys [periplasm]

576. Gly-Cys ABC transporter, periplasmatic (GLYCYSabcpp)
   ATP [cytosol] + Gly-Cys [periplasm] + H2O [cytosol] → ADP [cytosol] + Gly-Cys [cytosol] + H+ [cytosol] + phosphate [cytosol]

577. Glycerol diffusion extracellular to periplasm (GLYCtex)
   Glycerol [extracellular space] ⇌ Glycerol [periplasm]

578. Glycerol Transport via Channel, periplasmatic (GLYCtpp)
   Glycerol [cytosol] ⇌ Glycerol [periplasm]

579. Glycyl-L-glutamine diffusion extracellular to periplasm (GLYGLNtex)
   Glycyl-L-glutamine [extracellular space] ⇌ Glycyl-L-glutamine [periplasm]

580. Glycyl-L-glutamine transport via ABC system, periplasmatic (GLYGLNabcpp)
   ATP [cytosol] + Glycyl-L-glutamine [periplasm] + H2O [cytosol] → ADP [cytosol] + Glycyl-L-glutamine [cytosol] + H+ [cytosol] + phosphate [cytosol]

581. Glycyl-L-glutamate diffusion extracellular to periplasm (GLYGLUtex)
   Glycyl-L-glutamate [extracellular space] ⇌ Glycyl-L-glutamate [periplasm]

582. Glycyl-L-glutamate transport via ABC system, periplasmatic (GLYGLUabcpp)
   ATP [cytosol] + Glycyl-L-glutamate [periplasm] + H2O [cytosol] → ADP [cytosol] + Glycyl-L-glutamate [cytosol] + H+ [cytosol] + phosphate [cytosol]

583. Glycylleucine diffusion extracellular to periplasm (GLYLEUtex)
   Glycylleucine [extracellular space] ⇌ Glycylleucine [periplasm]

584. Transport of Glycylleucine by the Apical Pept1 Amino Acid Transporters, periplasmatic (GLYLEUPEPT1tcpp)
   Glycylleucine [periplasm] + H+ [periplasm] → Glycylleucine [cytosol] + H+ [cytosol]

585. Glycyl-L-methionine diffusion extracellular to periplasm (GLYMETtex)
   Glycyl-L-methionine [extracellular space] ⇌ Glycyl-L-methionine [periplasm]

586. Glycyl-L-methionine transport via ABC system, periplasmatic (GLYMETabcpp)
   ATP [cytosol] + Glycyl-L-methionine [periplasm] + H2O [cytosol] → ADP [cytosol] + Glycyl-L-methionine [cytosol] + H+ [cytosol] + phosphate [cytosol]

587. Glycylphenylalanine diffusion extracellular to periplasm (GLYPHEtex)
   Glycylphenylalanine [extracellular space] ⇌ Glycylphenylalanine [periplasm]

588. Glycyl-L-phenylalanine transport via ABC system, periplasmatic (GLYPHEabcpp)
   ATP [cytosol] + Glycylphenylalanine [periplasm] + H2O [cytosol] → ADP [cytosol] + Glycylphenylalanine [cytosol] + H+ [cytosol] + phosphate [cytosol]

589. Glycylproline diffusion extracellular to periplasm (GLYPROtex)
   Glycylproline [extracellular space] ⇌ Glycylproline [periplasm]

590. Glycyl-L-proline transport via ABC system, periplasmatic (GLYPROabcpp)
   ATP [cytosol] + Glycylproline [periplasm] + H2O [cytosol] → ADP [cytosol] + Glycylproline [cytosol] + H+ [cytosol] + phosphate [cytosol]

591. Glycyl-L-tyrosine diffusion extracellular to periplasm (GLYTYRtex)
   Glycyl-L-tyrosine [extracellular space] ⇌ Glycyl-L-tyrosine [periplasm]

592. Glycyl-L-tyrosine transport via ABC system, periplasmatic (GLYTYRabcpp)
   ATP [cytosol] + Glycyl-L-tyrosine [periplasm] + H2O [cytosol] → ADP [cytosol] + Glycyl-L-tyrosine [cytosol] + H+ [cytosol] + phosphate [cytosol]

593. Glycine diffusion extracellular to periplasm (GLYtex)
   Glycine [extracellular space] ⇌ Glycine [periplasm]

594. Glycine Reversible Transport via Proton Symport, periplasmatic (GLYt2rpp)
   Glycine [periplasm] + H+ [periplasm] ⇌ Glycine [cytosol] + H+ [cytosol]

595. Gemfibrozil 1-O-Beta-Glucuronide diffusion extracellular to periplasm (GMFL_GLCtex)
   Gemfibrozil 1-O-Beta-Glucuronide [extracellular space] ⇌ Gemfibrozil 1-O-Beta-Glucuronide [periplasm]

596. Glucuronate transport in via proton symport Gemfibrozil 1-O-Beta-Glucuronide, periplasmatic (GMFL_GLCt2pp)
   Gemfibrozil 1-O-Beta-Glucuronide [periplasm] + H+ [periplasm] → Gemfibrozil 1-O-Beta-Glucuronide [cytosol] + H+ [cytosol]

597. M3 Glucuronide diffusion extracellular to periplasm (GMFL_MIII_GLCtex)
   M3 Glucuronide [extracellular space] ⇌ M3 Glucuronide [periplasm]

598. Glucuronate transport in via proton symport M3 Glucuronide, periplasmatic (GMFL_MIII_GLCt2pp)
   M3 Glucuronide [periplasm] + H+ [periplasm] → M3 Glucuronide [cytosol] + H+ [cytosol]

599. beta-glucuronidase reaction product export Gemfibrozil M3 (Benzoic Acid Metabolite), periplasmatic (GMFL_MIIItepp)
   Gemfibrozil M3 (Benzoic Acid Metabolite) [cytosol] → Gemfibrozil M3 (Benzoic Acid Metabolite) [periplasm]

600. Gemfibrozil M3 (Benzoic Acid Metabolite) diffusion extracellular to periplasm (GMFL_MIIItex)
   Gemfibrozil M3 (Benzoic Acid Metabolite) [extracellular space] ⇌ Gemfibrozil M3 (Benzoic Acid Metabolite) [periplasm]

601. M2 Glucuronide diffusion extracellular to periplasm (GMFL_MII_GLCtex)
   M2 Glucuronide [extracellular space] ⇌ M2 Glucuronide [periplasm]

602. Glucuronate transport in via proton symport M2 Glucuronide, periplasmatic (GMFL_MII_GLCt2pp)
   M2 Glucuronide [periplasm] + H+ [periplasm] → M2 Glucuronide [cytosol] + H+ [cytosol]

603. beta-glucuronidase reaction product export Gemfibrozil M2 (Benzyl Alcohol Metabolite), periplasmatic (GMFL_MIItepp)
   Gemfibrozil M2 (Benzyl Alcohol Metabolite) [cytosol] → Gemfibrozil M2 (Benzyl Alcohol Metabolite) [periplasm]

604. Gemfibrozil M2 (Benzyl Alcohol Metabolite) diffusion extracellular to periplasm (GMFL_MIItex)
   Gemfibrozil M2 (Benzyl Alcohol Metabolite) [extracellular space] ⇌ Gemfibrozil M2 (Benzyl Alcohol Metabolite) [periplasm]

605. M1 Glucuronide diffusion extracellular to periplasm (GMFL_MI_GLCtex)
   M1 Glucuronide [extracellular space] ⇌ M1 Glucuronide [periplasm]

606. Glucuronate transport in via proton symport M1 Glucuronide, periplasmatic (GMFL_MI_GLCt2pp)
   M1 Glucuronide [periplasm] + H+ [periplasm] → M1 Glucuronide [cytosol] + H+ [cytosol]

607. beta-glucuronidase reaction product export Gemfibrozil M1 (4-Ring Hydroxylated Metabolite), periplasmatic (GMFL_MItepp)
   Gemfibrozil M1 (4-Ring Hydroxylated Metabolite) [cytosol] → Gemfibrozil M1 (4-Ring Hydroxylated Metabolite) [periplasm]

608. Gemfibrozil M1 (4-Ring Hydroxylated Metabolite) diffusion extracellular to periplasm (GMFL_MItex)
   Gemfibrozil M1 (4-Ring Hydroxylated Metabolite) [extracellular space] ⇌ Gemfibrozil M1 (4-Ring Hydroxylated Metabolite) [periplasm]

609. beta-glucuronidase reaction product export Gemfibrozil, periplasmatic (GMFLtepp)
   Gemfibrozil [cytosol] → Gemfibrozil [periplasm]

610. Gemfibrozil diffusion extracellular to periplasm (GMFLtex)
   Gemfibrozil [extracellular space] ⇌ Gemfibrozil [periplasm]

611. Guanosine diffusion extracellular to periplasm (GSNtex)
   Guanosine [extracellular space] ⇌ Guanosine [periplasm]

612. Guanosine Transport in via Proton Symport Reversible, periplasmatic (GSNt2rpp)
   Guanosine [periplasm] + H+ [periplasm] ⇌ Guanosine [cytosol] + H+ [cytosol]

613. glucuronide-thiomethyl-acetaminophen conjugate diffusion extracellular to periplasm (GTACMPtex)
   glucuronide-thiomethyl-acetaminophen conjugate [extracellular space] ⇌ glucuronide-thiomethyl-acetaminophen conjugate [periplasm]

614. Glucuronate transport in via proton symport glucuronide-thiomethyl-acetaminophen conjugate, periplasmatic (GTACMPt2pp)
   glucuronide-thiomethyl-acetaminophen conjugate [periplasm] + H+ [periplasm] → glucuronide-thiomethyl-acetaminophen conjugate [cytosol] + H+ [cytosol]

615. Water diffusion extracellular to periplasm (H2Otex)
   H2O [extracellular space] ⇌ H2O [periplasm]

616. H2O Transport via Diffusion, periplasmatic (H2Otpp)
   H2O [periplasm] ⇌ H2O [cytosol]

617. hydrogen transport, periplasmatic (H2tdpp)
   Hydrogen [cytosol] ⇌ Hydrogen [periplasm]

618. Hydrogen diffusion extracellular to periplasm (H2tex)
   Hydrogen [extracellular space] ⇌ Hydrogen [periplasm]

619. Hexadecanoate (n-C16:0) diffusion extracellular to periplasm (HDCAtex)
   Hexadecanoate (n-C16:0) [extracellular space] ⇌ Hexadecanoate (n-C16:0) [periplasm]

620. Hexadecanoate transport via proton symport, periplasmatic (HDCAt2pp)
   H+ [periplasm] + Hexadecanoate (n-C16:0) [periplasm] → H+ [cytosol] + Hexadecanoate (n-C16:0) [cytosol]

621. hexanesulfonate diffusion extracellular to periplasm (HEXStex)
   hexanesulfonate [extracellular space] ⇌ hexanesulfonate [periplasm]

622. hexanesulfonate transport via ABC system, periplasmatic (HEXSabcpp)
   ATP [cytosol] + H2O [cytosol] + hexanesulfonate [periplasm] → ADP [cytosol] + H+ [cytosol] + hexanesulfonate [cytosol] + phosphate [cytosol]

623. Mercury (Hg+2) ABC transporter, periplasmatic (HG2abcpp)
   ATP [cytosol] + H2O [cytosol] + Hg2+ [cytosol] → ADP [cytosol] + H+ [cytosol] + Hg2+ [periplasm] + phosphate [cytosol]

624. Hg2+ diffusion extracellular to periplasm (HG2tex)
   Hg2+ [extracellular space] ⇌ Hg2+ [periplasm]

625. L-histidine diffusion extracellular to periplasm (HIS_Ltex)
   L-histidine [extracellular space] ⇌ L-histidine [periplasm]

626. Transport of L-Histidine by Y+ Transporter, periplasmatic (HISCAT1pp)
   L-histidine [cytosol] ⇌ L-histidine [periplasm]

627. L-histidine transport via ABC system, periplasmatic (HISabcpp), EC 3.6.3.21
   ATP [cytosol] + H2O [cytosol] + L-histidine [periplasm] → ADP [cytosol] + H+ [cytosol] + L-histidine [cytosol] + phosphate [cytosol]

628. L histidine transport in via proton symport, periplasmatic (HISt2pp)
   H+ [periplasm] + L-histidine [periplasm] → H+ [cytosol] + L-histidine [cytosol]

629. Hesperetin 3,7-Diglucuronide diffusion extracellular to periplasm (HST_37_DIGLCtex)
   Hesperetin 3,7-Diglucuronide [extracellular space] ⇌ Hesperetin 3,7-Diglucuronide [periplasm]

630. Glucuronate transport in via proton symport Hesperetin 3 7-Diglucuronide, periplasmatic (HST_37_DIGLCt2pp)
   H+ [periplasm] + Hesperetin 3,7-Diglucuronide [periplasm] → H+ [cytosol] + Hesperetin 3,7-Diglucuronide [cytosol]

631. Hesperetin 3-O-Glucuronide 7-Sulfate diffusion extracellular to periplasm (HST_3GLC_7Stex)
   Hesperetin 3-O-Glucuronide 7-Sulfate [extracellular space] ⇌ Hesperetin 3-O-Glucuronide 7-Sulfate [periplasm]

632. Glucuronate transport in via proton symport Hesperetin 3-O-Glucuronide 7-Sulfate, periplasmatic (HST_3GLC_7St2pp)
   H+ [periplasm] + Hesperetin 3-O-Glucuronide 7-Sulfate [periplasm] → H+ [cytosol] + Hesperetin 3-O-Glucuronide 7-Sulfate [cytosol]

633. Hesperetin 3-O-Glucuronide (Aglycone Of Hesperidin) diffusion extracellular to periplasm (HST_3_GLCtex)
   Hesperetin 3-O-Glucuronide (Aglycone Of Hesperidin) [extracellular space] ⇌ Hesperetin 3-O-Glucuronide (Aglycone Of Hesperidin) [periplasm]

634. Glucuronate transport in via proton symport Hesperetin 3-O-Glucuronide (Aglycone Of Hesperidin), periplasmatic (HST_3_GLCt2pp)
   H+ [periplasm] + Hesperetin 3-O-Glucuronide (Aglycone Of Hesperidin) [periplasm] → H+ [cytosol] + Hesperetin 3-O-Glucuronide (Aglycone Of Hesperidin) [cytosol]

635. beta-glucuronidase reaction product export Hesperetin 3-O-Glucuronide (Aglycone Of Hesperidin), periplasmatic (HST_3_GLCtepp)
   Hesperetin 3-O-Glucuronide (Aglycone Of Hesperidin) [cytosol] → Hesperetin 3-O-Glucuronide (Aglycone Of Hesperidin) [periplasm]

636. beta-glucuronidase reaction product export Hesperetin 3-O-Sulfate, periplasmatic (HST_3_Stepp)
   Hesperetin 3-O-Sulfate [cytosol] → Hesperetin 3-O-Sulfate [periplasm]

637. Hesperetin 3-O-Sulfate diffusion extracellular to periplasm (HST_3_Stex)
   Hesperetin 3-O-Sulfate [extracellular space] ⇌ Hesperetin 3-O-Sulfate [periplasm]

638. Hesperetin 7-O-Glucuronide 3-Sulfate diffusion extracellular to periplasm (HST_7GLC_3Stex)
   Hesperetin 7-O-Glucuronide 3-Sulfate [extracellular space] ⇌ Hesperetin 7-O-Glucuronide 3-Sulfate [periplasm]

639. Glucuronate transport in via proton symport Hesperetin 7-O-Glucuronide 3-Sulfate, periplasmatic (HST_7GLC_3St2pp)
   H+ [periplasm] + Hesperetin 7-O-Glucuronide 3-Sulfate [periplasm] → H+ [cytosol] + Hesperetin 7-O-Glucuronide 3-Sulfate [cytosol]

640. Hesperetin 7-O-Glucuronide (Aglycone Of Hesperidin) diffusion extracellular to periplasm (HST_7_GLCtex)
   Hesperetin 7-O-Glucuronide (Aglycone Of Hesperidin) [extracellular space] ⇌ Hesperetin 7-O-Glucuronide (Aglycone Of Hesperidin) [periplasm]

641. Glucuronate transport in via proton symport Hesperetin 7-O-Glucuronide (Aglycone Of Hesperidin), periplasmatic (HST_7_GLCt2pp)
   H+ [periplasm] + Hesperetin 7-O-Glucuronide (Aglycone Of Hesperidin) [periplasm] → H+ [cytosol] + Hesperetin 7-O-Glucuronide (Aglycone Of Hesperidin) [cytosol]

642. beta-glucuronidase reaction product export Hesperetin 7-O-Glucuronide (Aglycone Of Hesperidin), periplasmatic (HST_7_GLCtepp)
   Hesperetin 7-O-Glucuronide (Aglycone Of Hesperidin) [cytosol] → Hesperetin 7-O-Glucuronide (Aglycone Of Hesperidin) [periplasm]

643. beta-glucuronidase reaction product export Hesperetin 7-O-Sulfate, periplasmatic (HST_7_Stepp)
   Hesperetin 7-O-Sulfate [cytosol] → Hesperetin 7-O-Sulfate [periplasm]

644. Hesperetin 7-O-Sulfate diffusion extracellular to periplasm (HST_7_Stex)
   Hesperetin 7-O-Sulfate [extracellular space] ⇌ Hesperetin 7-O-Sulfate [periplasm]

645. beta-glucuronidase reaction product export Hesperetin, periplasmatic (HSTtepp)
   Hesperetin [cytosol] → Hesperetin [periplasm]

646. Hesperetin diffusion extracellular to periplasm (HSTtex)
   Hesperetin [extracellular space] ⇌ Hesperetin [periplasm]

647. Hypoxanthine diffusion extracellular to periplasm (HXANtex)
   Hypoxanthine [extracellular space] ⇌ Hypoxanthine [periplasm]

648. Hypoxanthine transport irreversible, periplasmatic (HYXNtipp)
   Hypoxanthine [periplasm] → Hypoxanthine [cytosol]

649. proton diffusion extracellular to periplasm (Htex)
   H+ [extracellular space] ⇌ H+ [periplasm]

650. ibuprofen acyl glucuronide diffusion extracellular to periplasm (IBUPGLUCtex)
   ibuprofen acyl glucuronide [extracellular space] ⇌ ibuprofen acyl glucuronide [periplasm]

651. Glucuronate transport in via proton symport ibuprofen acyl glucuronide, periplasmatic (IBUPGLUCt2pp)
   H+ [periplasm] + ibuprofen acyl glucuronide [periplasm] → H+ [cytosol] + ibuprofen acyl glucuronide [cytosol]

652. beta-glucuronidase reaction product export ibuprofen-S, periplasmatic (IBUP_Stepp)
   ibuprofen-S [cytosol] → ibuprofen-S [periplasm]

653. ibuprofen-S diffusion extracellular to periplasm (IBUP_Stex)
   ibuprofen-S [extracellular space] ⇌ ibuprofen-S [periplasm]

654. L-Idonate diffusion extracellular to periplasm (IDON_Ltex)
   L-Idonate [extracellular space] ⇌ L-Idonate [periplasm]

655. L-idonate transport via proton symport, reversible, periplasmatic (IDONt2rpp), EC 3.6.3
   H+ [periplasm] + L-Idonate [periplasm] ⇌ H+ [cytosol] + L-Idonate [cytosol]

656. L-isoleucine diffusion extracellular to periplasm (ILE_Ltex)
   L-isoleucine [extracellular space] ⇌ L-isoleucine [periplasm]

657. L-isoleucine transport via ABC system, periplasmatic (ILEabcpp)
   ATP [cytosol] + H2O [cytosol] + L-isoleucine [periplasm] → ADP [cytosol] + H+ [cytosol] + L-isoleucine [cytosol] + phosphate [cytosol]

658. L-isoleucine reversible transport via proton symport, periplasmatic (ILEt2rpp)
   H+ [periplasm] + L-isoleucine [periplasm] ⇌ H+ [cytosol] + L-isoleucine [cytosol]

659. Indomethacin Glucuronide diffusion extracellular to periplasm (IMN_GLCtex)
   Indomethacin Glucuronide [extracellular space] ⇌ Indomethacin Glucuronide [periplasm]

660. Glucuronate transport in via proton symport Indomethacin Glucuronide, periplasmatic (IMN_GLCt2pp)
   H+ [periplasm] + Indomethacin Glucuronide [periplasm] → H+ [cytosol] + Indomethacin Glucuronide [cytosol]

661. beta-glucuronidase reaction product export Indomethacin, periplasmatic (IMNtepp)
   Indomethacin [cytosol] → Indomethacin [periplasm]

662. Indomethacin diffusion extracellular to periplasm (IMNtex)
   Indomethacin [extracellular space] ⇌ Indomethacin [periplasm]

663. indole-3-acetate diffusion extracellular to periplasm (IND3ACtex)
   indole-3-acetate [extracellular space] ⇌ indole-3-acetate [periplasm]

664. Indole-3-acetate transport in via proton symport reversible, periplasmatic (IND3ACt2rpp)
   H+ [periplasm] + indole-3-acetate [periplasm] ⇌ H+ [cytosol] + indole-3-acetate [cytosol]

665. Indole diffusion extracellular to periplasm (INDOLEtex)
   Indole [extracellular space] ⇌ Indole [periplasm]

666. Indole transport via proton symport, reversible, periplasmatic (INDOLEt2rpp)
   H+ [periplasm] + Indole [periplasm] ⇌ H+ [cytosol] + Indole [cytosol]

667. Inosine diffusion extracellular to periplasm (INStex)
   Inosine [extracellular space] ⇌ Inosine [periplasm]

668. Inosine Transport in via Proton Symport, Reversible, periplasmatic (INSt2pp)
   H+ [periplasm] + Inosine [periplasm] ⇌ H+ [cytosol] + Inosine [cytosol]

669. Indanyl Glucuronide M1 diffusion extracellular to periplasm (INV_M1tex)
   Indanyl Glucuronide M1 [extracellular space] ⇌ Indanyl Glucuronide M1 [periplasm]

670. Glucuronate transport in via proton symport Indanyl Glucuronide M1, periplasmatic (INV_M1t2pp)
   H+ [periplasm] + Indanyl Glucuronide M1 [periplasm] → H+ [cytosol] + Indanyl Glucuronide M1 [cytosol]

671. beta-glucuronidase reaction product export Indinavir, periplasmatic (INVtepp)
   Indinavir [cytosol] → Indinavir [periplasm]

672. Indinavir diffusion extracellular to periplasm (INVtex)
   Indinavir [extracellular space] ⇌ Indinavir [periplasm]

673. Isethionic acid diffusion extracellular to periplasm (ISETACtex)
   Isethionic acid [extracellular space] ⇌ Isethionic acid [periplasm]

674. isethionate transport via ABC system, periplasmatic (ISETACabcpp)
   ATP [cytosol] + H2O [cytosol] + Isethionic acid [periplasm] → ADP [cytosol] + H+ [cytosol] + Isethionic acid [cytosol] + phosphate [cytosol]

675. Isoniazid diffusion extracellular to periplasm (ISNZDtex)
   Isoniazid [extracellular space] ⇌ Isoniazid [periplasm]

676. Isoniazid permease, periplasmatic (ISNZDppp)
   Isoniazid [periplasm] ⇌ Isoniazid [cytosol]

677. Isosorbide 5-Mononitrate 2-Beta-D-Glucuronide diffusion extracellular to periplasm (ISOSORBIDE_5MN_GLCtex)
   Isosorbide 5-Mononitrate 2-Beta-D-Glucuronide [extracellular space] ⇌ Isosorbide 5-Mononitrate 2-Beta-D-Glucuronide [periplasm]

678. Glucuronate transport in via proton symport Isosorbide 5-Mononitrate 2-Beta-D-Glucuronide, periplasmatic (ISOSORBIDE_5MN_GLCt2pp)
   H+ [periplasm] + Isosorbide 5-Mononitrate 2-Beta-D-Glucuronide [periplasm] → H+ [cytosol] + Isosorbide 5-Mononitrate 2-Beta-D-Glucuronide [cytosol]

679. beta-glucuronidase reaction product export Isosorbide 5-Mononitrate, periplasmatic (ISOSORBIDE_5MNtepp)
   Isosorbide 5-Mononitrate [cytosol] → Isosorbide 5-Mononitrate [periplasm]

680. Isosorbide 5-Mononitrate  diffusion extracellular to periplasm (ISOSORBIDE_5MNtex)
   Isosorbide 5-Mononitrate [extracellular space] ⇌ Isosorbide 5-Mononitrate [periplasm]

681. Ketoprofen Glucuronide diffusion extracellular to periplasm (KPROFEN_GLCtex)
   Ketoprofen Glucuronide [extracellular space] ⇌ Ketoprofen Glucuronide [periplasm]

682. Glucuronate transport in via proton symport Ketoprofen Glucuronide, periplasmatic (KPROFEN_GLCt2pp)
   H+ [periplasm] + Ketoprofen Glucuronide [periplasm] → H+ [cytosol] + Ketoprofen Glucuronide [cytosol]

683. beta-glucuronidase reaction product export Ketoprofen (2-(3-Benzoylphenyl)Propionic Acid), periplasmatic (KPROFENtepp)
   Ketoprofen (2-(3-Benzoylphenyl)Propionic Acid) [cytosol] → Ketoprofen (2-(3-Benzoylphenyl)Propionic Acid) [periplasm]

684. Ketoprofen (2-(3-Benzoylphenyl)Propionic Acid) diffusion extracellular to periplasm (KPROFENtex)
   Ketoprofen (2-(3-Benzoylphenyl)Propionic Acid) [extracellular space] ⇌ Ketoprofen (2-(3-Benzoylphenyl)Propionic Acid) [periplasm]

685. potassium diffusion extracellular to periplasm (Ktex)
   potassium [extracellular space] ⇌ potassium [periplasm]

686. potassium transport via uniport reversible (facilitated diffusion), periplasmatic (Kt1rpp)
   potassium [periplasm] ⇌ potassium [cytosol]

687. potassium proton antiporter irreversible, periplasmatic (Kt3pp)
   H+ [periplasm] + potassium [cytosol] → H+ [cytosol] + potassium [periplasm]

688. Lactulose diffusion extracellular to periplasm (LACTLtex)
   Lactulose [extracellular space] ⇌ Lactulose [periplasm]

689. Lactulose transport via proton symport, periplasmatic (LACTLtpp)
   H+ [periplasm] + Lactulose [periplasm] ⇌ H+ [cytosol] + Lactulose [cytosol]

690. D-lactate diffusion extracellular to periplasm (LAC_Dtex)
   D-lactate [extracellular space] ⇌ D-lactate [periplasm]

691. D-Lactate Transport via Proton Symport, periplasmatic (D_LACt2pp)
   H+ [periplasm] + D-lactate [periplasm] ⇌ H+ [cytosol] + D-lactate [cytosol]

692. L-lactate diffusion extracellular to periplasm (LAC_Ltex)
   L-lactate [extracellular space] ⇌ L-lactate [periplasm]

693. L-Lactate Reversible Transport via Proton Symport, periplasmatic (L_LACt2rpp)
   H+ [periplasm] + L-lactate [periplasm] ⇌ H+ [cytosol] + L-lactate [cytosol]

694. Lactose diffusion extracellular to periplasm (LCTStex)
   Lactose [extracellular space] ⇌ Lactose [periplasm]

695. lactose transport via ABC system (import), periplasmatic (LCTSabcpp)
   ATP [cytosol] + H2O [cytosol] + Lactose [periplasm] → ADP [cytosol] + H+ [cytosol] + Lactose [cytosol] + phosphate [cytosol]

696. Lactose transport via proton symport, periplasmatic (LCTStpp)
   H+ [periplasm] + Lactose [periplasm] ⇌ H+ [cytosol] + Lactose [cytosol]

697. L-cysteate(1-) diffusion extracellular to periplasm (LCYSTtex)
   L-cysteate(1-) [extracellular space] ⇌ L-cysteate(1-) [periplasm]

698. L-cysteate transport via ABC system, periplasmatic (LCYSTabcpp)
   L-cysteate(1-) [periplasm] + ATP [cytosol] + H2O [cytosol] → L-cysteate(1-) [cytosol] + ADP [cytosol] + H+ [cytosol] + phosphate [cytosol]

699. L-leucine diffusion extracellular to periplasm (LEU_Ltex)
   L-leucine [extracellular space] ⇌ L-leucine [periplasm]

700. L-leucine transport via ABC system, periplasmatic (LEUabcpp)
   ATP [cytosol] + H2O [cytosol] + L-leucine [periplasm] → ADP [cytosol] + H+ [cytosol] + L-leucine [cytosol] + phosphate [cytosol]

701. L-leucine reversible transport via proton symport, periplasmatic (LEUt2rpp)
   H+ [periplasm] + L-leucine [periplasm] ⇌ H+ [cytosol] + L-leucine [cytosol]

702. beta-glucuronidase reaction product export Losartan-E3174/ losartan-M6, periplasmatic (LST4EXPtepp)
   Losartan-E3174/ losartan-M6 [cytosol] → Losartan-E3174/ losartan-M6 [periplasm]

703. Losartan-E3174/ losartan-M6 diffusion extracellular to periplasm (LST4EXPtex)
   Losartan-E3174/ losartan-M6 [extracellular space] ⇌ Losartan-E3174/ losartan-M6 [periplasm]

704. Losartan-N1-glucuronide diffusion extracellular to periplasm (LSTN1GLUCtex)
   Losartan-N1-glucuronide [extracellular space] ⇌ Losartan-N1-glucuronide [periplasm]

705. Glucuronate transport in via proton symport Losartan-N1-glucuronide, periplasmatic (LSTN1GLUCt2pp)
   H+ [periplasm] + Losartan-N1-glucuronide [periplasm] → H+ [cytosol] + Losartan-N1-glucuronide [cytosol]

706. Losartan-M4 (glucuronide derivative) diffusion extracellular to periplasm (LSTNM4tex)
   Losartan-M4 (glucuronide derivative) [extracellular space] ⇌ Losartan-M4 (glucuronide derivative) [periplasm]

707. Glucuronate transport in via proton symport Losartan-M4 (glucuronide derivative), periplasmatic (LSTNM4t2pp)
   H+ [periplasm] + Losartan-M4 (glucuronide derivative) [periplasm] → H+ [cytosol] + Losartan-M4 (glucuronide derivative) [cytosol]

708. Losartan-N2-glucuronide / Losartan-M7 diffusion extracellular to periplasm (LSTNM7tex)
   Losartan-N2-glucuronide / Losartan-M7 [extracellular space] ⇌ Losartan-N2-glucuronide / Losartan-M7 [periplasm]

709. Glucuronate transport in via proton symport Losartan-N2-glucuronide / Losartan-M7, periplasmatic (LSTNM7t2pp)
   H+ [periplasm] + Losartan-N2-glucuronide / Losartan-M7 [periplasm] → H+ [cytosol] + Losartan-N2-glucuronide / Losartan-M7 [cytosol]

710. beta-glucuronidase reaction product export Losartan, periplasmatic (LSTNtepp)
   Losartan [cytosol] → Losartan [periplasm]

711. Losartan diffusion extracellular to periplasm (LSTNtex)
   Losartan [extracellular space] ⇌ Losartan [periplasm]

712. Glycodeoxycholic Acid diffusion extracellular to periplasm (M01989tex)
   Glycodeoxycholic Acid [extracellular space] ⇌ Glycodeoxycholic Acid [periplasm]

713. Maltohexaose diffusion extracellular to periplasm (MALTHXtex)
   Maltohexaose [extracellular space] ⇌ Maltohexaose [periplasm]

714. maltohexaose transport via ABC system, periplasmatic (MALTHXabcpp)
   ATP [cytosol] + H2O [cytosol] + Maltohexaose [periplasm] → ADP [cytosol] + H+ [cytosol] + Maltohexaose [cytosol] + phosphate [cytosol]

715. maltotriose diffusion extracellular to periplasm (MALTTRtex)
   maltotriose [extracellular space] ⇌ maltotriose [periplasm]

716. Maltotriose transport via ABC system, periplasmatic (MALTTRabcpp), EC 3.6.3
   ATP [cytosol] + H2O [cytosol] + maltotriose [periplasm] → ADP [cytosol] + H+ [cytosol] + maltotriose [cytosol] + phosphate [cytosol]

717. Maltose diffusion extracellular to periplasm (MALTtex)
   Maltose [extracellular space] ⇌ Maltose [periplasm]

718. maltose transport via ABC system, periplasmatic (MALTabcpp), EC 3.6.3.19
   ATP [cytosol] + H2O [cytosol] + Maltose [periplasm] → ADP [cytosol] + H+ [cytosol] + Maltose [cytosol] + phosphate [cytosol]

719. maltose transport via PEP:Pyr PTS, periplasmatic (MALTptspp)
   Maltose [periplasm] + Phosphoenolpyruvate [cytosol] → Maltose 6-phosphate [cytosol] + Pyruvate [cytosol]

720. (S)-malate(2-) diffusion extracellular to periplasm (MAL_Ltex)
   L-malate [extracellular space] ⇌ L-malate [periplasm]

721. Malate transport via proton symport (2 H), periplasmatic (MALt2_2pp)
   2 H+ [periplasm] + L-malate [periplasm] → 2 H+ [cytosol] + L-malate [cytosol]

722. L-malate reversible transport via proton symport, periplasmatic (MALt2rpp)
   H+ [periplasm] + L-malate [periplasm] ⇌ H+ [cytosol] + L-malate [cytosol]

723. D-Mannose 6-phosphate diffusion extracellular to periplasm (MAN6Ptex)
   D-Mannose 6-phosphate [extracellular space] ⇌ D-Mannose 6-phosphate [periplasm]

724. Mannose-6-phosphate transport via phosphate antiport, periplasmatic (MAN6Pt6_2pp)
   D-Mannose 6-phosphate [periplasm] + 2 phosphate [cytosol] → D-Mannose 6-phosphate [cytosol] + 2 phosphate [periplasm]

725. mannotriose (beta-1,4) diffusion extracellular to periplasm (MANTRtex)
   mannotriose (beta-1,4) [extracellular space] ⇌ mannotriose (beta-1,4) [periplasm]

726. mannotriose transport via ABC transporter, periplasmatic (MANTRabcpp)
   ATP [cytosol] + H2O [cytosol] + mannotriose (beta-1,4) [periplasm] → ADP [cytosol] + H+ [cytosol] + mannotriose (beta-1,4) [cytosol] + phosphate [cytosol]

727. D-Mannose diffusion extracellular to periplasm (MANtex)
   D-Mannose [extracellular space] ⇌ D-Mannose [periplasm]

728. mannose transport via ABC transporter, periplasmatic (MANabcpp)
   ATP [cytosol] + H2O [cytosol] + D-Mannose [periplasm] → ADP [cytosol] + H+ [cytosol] + D-Mannose [cytosol] + phosphate [cytosol]

729. D-mannose transport via PEP:Pyr PTS, periplasmatic (MANptspp)
   D-Mannose [periplasm] + Phosphoenolpyruvate [cytosol] → D-Mannose 6-phosphate [cytosol] + Pyruvate [cytosol]

730. Midazolam-Glucuronide diffusion extracellular to periplasm (MDZGLCtex)
   Midazolam-Glucuronide [extracellular space] ⇌ Midazolam-Glucuronide [periplasm]

731. Glucuronate transport in via proton symport Midazolam-glucuronide, periplasmatic (MDZGLCt2pp)
   H+ [periplasm] + Midazolam-Glucuronide [periplasm] → H+ [cytosol] + Midazolam-Glucuronide [cytosol]

732. Midazolam Glucuronide diffusion extracellular to periplasm (MDZ_GLCtex)
   Midazolam Glucuronide [extracellular space] ⇌ Midazolam Glucuronide [periplasm]

733. Glucuronate transport in via proton symport Midazolam Glucuronide, periplasmatic (MDZ_GLCt2pp)
   H+ [periplasm] + Midazolam Glucuronide [periplasm] → H+ [cytosol] + Midazolam Glucuronide [cytosol]

734. beta-glucuronidase reaction product export Midazolam, periplasmatic (MDZtepp)
   Midazolam [cytosol] → Midazolam [periplasm]

735. Midazolam diffusion extracellular to periplasm (MDZtex)
   Midazolam [extracellular space] ⇌ Midazolam [periplasm]

736. Melibiose diffusion extracellular to periplasm (MELIBtex)
   Melibiose [extracellular space] ⇌ Melibiose [periplasm]

737. Melibiose transport in via symport, reversible, periplasmatic (MELIBt2rpp)
   H+ [periplasm] + Melibiose [periplasm] ⇌ H+ [cytosol] + Melibiose [cytosol]

738. methanol diffusion extracellular to periplasm (MEOHtex)
   methanol [extracellular space] ⇌ methanol [periplasm]

739. Methanol Diffusion, periplasmatic (MEOHt2pp)
   methanol [periplasm] ⇌ methanol [cytosol]

740. L-methionyl-L-alanine diffusion extracellular to periplasm (METALAtex)
   L-methionyl-L-alanine [extracellular space] ⇌ L-methionyl-L-alanine [periplasm]

741. L-methionyl-L-alanine transport via ABC system, periplasmatic (METALAabcpp)
   ATP [cytosol] + H2O [cytosol] + L-methionyl-L-alanine [periplasm] → ADP [cytosol] + H+ [cytosol] + L-methionyl-L-alanine [cytosol] + phosphate [cytosol]

742. L-methionine-R-sulfoxide diffusion extracellular to periplasm (METSOX_R_Ltex)
   L-methionine-R-sulfoxide [extracellular space] ⇌ L-methionine-R-sulfoxide [periplasm]

743. L-methionine R-oxide transport via ABC system, periplasmatic (METSOX2abcpp)
   ATP [cytosol] + H2O [cytosol] + L-methionine-R-sulfoxide [periplasm] → ADP [cytosol] + H+ [cytosol] + L-methionine-R-sulfoxide [cytosol] + phosphate [cytosol]

744. L-Methionine Sulfoxide diffusion extracellular to periplasm (METSOX_S_Ltex)
   L-Methionine Sulfoxide [extracellular space] ⇌ L-Methionine Sulfoxide [periplasm]

745. L-methionine S-oxide transport via ABC system, periplasmatic (METSOX1abcpp)
   ATP [cytosol] + H2O [cytosol] + L-Methionine Sulfoxide [periplasm] → ADP [cytosol] + H+ [cytosol] + L-Methionine Sulfoxide [cytosol] + phosphate [cytosol]

746. D-Methionine diffusion extracellular to periplasm (MET_Dtex)
   D-Methionine [extracellular space] ⇌ D-Methionine [periplasm]

747. D-methionine transport via ABC system, periplasmatic (METDabcpp)
   ATP [cytosol] + H2O [cytosol] + D-Methionine [periplasm] → ADP [cytosol] + H+ [cytosol] + D-Methionine [cytosol] + phosphate [cytosol]

748. L-methionine diffusion extracellular to periplasm (MET_Ltex)
   L-methionine [extracellular space] ⇌ L-methionine [periplasm]

749. magnesium diffusion extracellular to periplasm (MG2tex)
   magnesium [extracellular space] ⇌ magnesium [periplasm]

750. magnesium transport via ABC system, periplasmatic (MG2abcpp)
   ATP [cytosol] + H2O [cytosol] + magnesium [periplasm] → ADP [cytosol] + H+ [cytosol] + magnesium [cytosol] + phosphate [cytosol]

751. magnesium transport in/out via permease (no H+), periplasmatic (MGt5pp)
   magnesium [cytosol] ⇌ magnesium [periplasm]

752. Misonidazole Glucuronide diffusion extracellular to periplasm (MISO_GLCtex)
   Misonidazole Glucuronide [extracellular space] ⇌ Misonidazole Glucuronide [periplasm]

753. Glucuronate transport in via proton symport Misonidazole Glucuronide, periplasmatic (MISO_GLCt2pp)
   H+ [periplasm] + Misonidazole Glucuronide [periplasm] → H+ [cytosol] + Misonidazole Glucuronide [cytosol]

754. beta-glucuronidase reaction product export Misonidazole, periplasmatic (MISOtepp)
   Misonidazole [cytosol] → Misonidazole [periplasm]

755. Misonidazole diffusion extracellular to periplasm (MISOtex)
   Misonidazole [extracellular space] ⇌ Misonidazole [periplasm]

756. Menaquinone Secretion/ Uptake (Menaquinone 8), periplasmatic (MK8tpp)
   Menaquinone 8 [cytosol] ⇌ Menaquinone 8 [periplasm]

757. Menaquinone 8 diffusion extracellular to periplasm (MQN8tex)
   Menaquinone 8 [extracellular space] ⇌ Menaquinone 8 [periplasm]

758. Mn2+ diffusion extracellular to periplasm (MN2tex)
   Mn2+ [extracellular space] ⇌ Mn2+ [periplasm]

759. manganese transport in via proton symport, periplasmatic (MNt2pp)
   H+ [periplasm] + Mn2+ [periplasm] → H+ [cytosol] + Mn2+ [cytosol]

760. D-Mannitol diffusion extracellular to periplasm (MNLtex)
   D-Mannitol [extracellular space] ⇌ D-Mannitol [periplasm]

761. mannitol transport via PEP:Pyr PTS, periplasmatic (MNLptspp)
   D-Mannitol [periplasm] + Phosphoenolpyruvate [cytosol] → D-Mannitol 1-phosphate [cytosol] + Pyruvate [cytosol]

762. 3-(n-Morpholino)Propanesulfonic Acid diffusion extracellular to periplasm (MOPStex)
   3-(n-Morpholino)Propanesulfonic Acid [extracellular space] ⇌ 3-(n-Morpholino)Propanesulfonic Acid [periplasm]